# Metabolic pathways - Helcococcus ovis (part 3 of 3)
KEGG pathway hov01100
Organism: Helcococcus ovis (Prokaryotes > Bacteria > other Bacillota > Helcococcus)
Projected from a reference pathway through KEGG orthologs, so not all of it need apply to this organism.

[Further reactions]
dGDP <=> dGTP. dGTP + Pyruvate <=> dGDP + Phosphoenolpyruvate (R01858, EC 2.7.1.40). Catalysed by pyruvate kinase: pyk.
dGDP <=> dGMP. ATP + dGMP <=> ADP + dGDP (R02090, EC 2.7.4.8). Catalysed by guanylate kinase: gmk.
dCDP <=> dCMP. ATP + dCMP <=> ADP + dCDP (R01665, EC 2.7.4.25). Catalysed by CMP/dCMP kinase: cmk.
L-Alanine <=> D-Alanine (R00401, EC 5.1.1.1). Catalysed by alanine racemase: alr (EQF90_001710).
Thymine <=> Thymidine. Thymidine + Orthophosphate <=> Thymine + 2-Deoxy-D-ribose 1-phosphate (R01570, EC 2.4.2.2). Catalysed by pyrimidine-nucleoside phosphorylase: EQF90_000525.
Thymidine <=> dTMP. ATP + Thymidine <=> ADP + dTMP (R01567, EC 2.7.1.21). Catalysed by thymidine kinase: EQF90_002105.
Biotin <=> Biotinyl-5'-AMP. ATP + Biotin <=> Diphosphate + Biotinyl-5'-AMP (R01074, EC 6.3.4.15). Catalysed by BirA family transcriptional regulator, biotin operon repressor / biotin---[acetyl-CoA-carboxylase] ligase: EQF90_008270.
Biotinyl-5'-AMP <=> Holo-[carboxylase]. Biotinyl-5'-AMP + Apo-[carboxylase] <=> AMP + Holo-[carboxylase] (R05145, EC 6.3.4.15). Catalysed by BirA family transcriptional regulator, biotin operon repressor / biotin---[acetyl-CoA-carboxylase] ligase: EQF90_008270.
Starch <=> Dextrin. Starch <=> Dextrin + Maltose (R02112, EC 3.2.1.133). Catalysed by cyclomaltodextrinase / maltogenic alpha-amylase / neopullulanase: EQF90_000680, EQF90_007540.
Cyclomaltodextrin <=> Maltodextrin. Cyclomaltodextrin + H2O <=> Maltodextrin (R03122, EC 3.2.1.54). Catalysed by cyclomaltodextrinase / maltogenic alpha-amylase / neopullulanase: EQF90_000680, EQF90_007540.
Maltodextrin <=> Maltose. Maltodextrin + H2O <=> Maltose (R11262, EC 3.2.1.133). Catalysed by cyclomaltodextrinase / maltogenic alpha-amylase / neopullulanase: EQF90_000680, EQF90_007540.
Maltose <=> D-Glucose. Maltose + H2O <=> 2 D-Glucose (R00028, EC 3.2.1.20). Catalysed by alpha-glucosidase: EQF90_007130.
Maltose <=> D-Glucose. Amylose + n D-Glucose <=> n Maltose (R05196, EC 2.4.1.25). Catalysed by 4-alpha-glucanotransferase: malQ.
Tetrahydrobiopterin <=> 7,8-Dihydrobiopterin. Tetrahydrobiopterin + NADP+ <=> 7,8-Dihydrobiopterin + NADPH + H+ (R11765, EC 1.5.1.3). Catalysed by dihydrofolate reductase: EQF90_006155.
N-Acetylneuraminate <=> N-Acetyl-D-mannosamine. N-Acetylneuraminate <=> N-Acetyl-D-mannosamine + Pyruvate (R01811, EC 4.1.3.3). Catalysed by N-acetylneuraminate lyase: EQF90_001750.
Propanoate <=> Propanoyl phosphate. ATP + Propanoate <=> ADP + Propanoyl phosphate (R01353, EC 2.7.2.1). Catalysed by acetate kinase: EQF90_003385.
D-Galactosamine 6-phosphate <=> D-Tagatose 6-phosphate. D-Galactosamine 6-phosphate + H2O <=> D-Tagatose 6-phosphate + Ammonia (R08365, EC 3.5.99.-). Catalysed by D-galactosamine 6-phosphate deaminase/isomerase: EQF90_003040.
D-Tagatose 6-phosphate <=> D-Tagatose 1,6-bisphosphate. D-Tagatose 6-phosphate + ATP <=> D-Tagatose 1,6-bisphosphate + ADP (R03236, EC 2.7.1.11). Catalysed by 6-phosphofructokinase 1: pfkA; ATP-dependent phosphofructokinase / diphosphate-dependent phosphofructokinase: EQF90_005990.
D-Tagatose 1,6-bisphosphate <=> D-Glyceraldehyde 3-phosphate. D-Tagatose 1,6-bisphosphate <=> Glycerone phosphate + D-Glyceraldehyde 3-phosphate (R01069, EC 4.1.2.40). Catalysed by tagatose 1,6-diphosphate aldolase: EQF90_006180; tagatose 1,6-diphosphate aldolase GatY/KbaY: EQF90_005255.
D-Tagatose 6-phosphate <=> D-Tagatose 1,6-bisphosphate. CTP + D-Tagatose 6-phosphate <=> CDP + D-Tagatose 1,6-bisphosphate (R03237, EC 2.7.1.11). Catalysed by 6-phosphofructokinase 1: pfkA.
D-Tagatose 6-phosphate <=> D-Tagatose 1,6-bisphosphate. UTP + D-Tagatose 6-phosphate <=> UDP + D-Tagatose 1,6-bisphosphate (R03238, EC 2.7.1.11). Catalysed by 6-phosphofructokinase 1: pfkA.
D-Tagatose 6-phosphate <=> D-Tagatose 1,6-bisphosphate. ITP + D-Tagatose 6-phosphate <=> IDP + D-Tagatose 1,6-bisphosphate (R03239, EC 2.7.1.11). Catalysed by 6-phosphofructokinase 1: pfkA.
3,4-Dihydroxymandelaldehyde <=> 3,4-Dihydroxyphenylethyleneglycol. 3,4-Dihydroxyphenylethyleneglycol + NAD+ <=> 3,4-Dihydroxymandelaldehyde + NADH + H+ (R04880, EC 1.1.1.1). Catalysed by acetaldehyde dehydrogenase / alcohol dehydrogenase: adhE; alcohol dehydrogenase, propanol-preferring: adhP.
3'-Phosphoadenylyl sulfate <=> Adenylyl sulfate. 3'-Phosphoadenylyl sulfate + H2O <=> Adenylyl sulfate + Orthophosphate (R00508, EC 3.1.3.7). Catalysed by bifunctional oligoribonuclease and PAP phosphatase NrnA: EQF90_004090.
Galactitol <=> Galactitol 1-phosphate. Galactitol + Protein N(pi)-phospho-L-histidine <=> Galactitol 1-phosphate + Protein histidine (R05570, EC 2.7.1.200). Catalysed by galactitol PTS system EIIA component: EQF90_005270; galactitol PTS system EIIB component: EQF90_005260; galactitol PTS system EIIC component: EQF90_005265.
Lactose <=> alpha-D-Glucose + D-Galactose. Lactose + H2O <=> alpha-D-Glucose + D-Galactose (R01678, EC 3.2.1.23). Catalysed by beta-galactosidase: EQF90_005925.
Lactose <=> Lactose 6'-phosphate. Protein N(pi)-phospho-L-histidine + Lactose <=> Protein histidine + Lactose 6'-phosphate (R04393, EC 2.7.1.207). Catalysed by lactose PTS system EIIA component: EQF90_008175; lactose PTS system EIICB component: EQF90_008170.
Lactose 6'-phosphate <=> D-Galactose 6-phosphate. Lactose 6'-phosphate + H2O <=> beta-D-Glucose + D-Galactose 6-phosphate (R03256, EC 3.2.1.85). Catalysed by 6-phospho-beta-galactosidase: lacG (EQF90_008165).
D-Galactose 6-phosphate <=> D-Tagatose 6-phosphate (R03240, EC 5.3.1.26). Catalysed by galactose-6-phosphate isomerase: lacB (EQF90_008180), lacA (EQF90_008185).
sn-Glycerol 3-phosphate <=> Glycerone phosphate. sn-Glycerol 3-phosphate + NAD+ <=> Glycerone phosphate + NADH + H+ (R00842, EC 1.1.1.94). Catalysed by glycerol-3-phosphate dehydrogenase (NAD(P)+): EQF90_003820.
sn-Glycerol 3-phosphate <=> Glycerone phosphate. sn-Glycerol 3-phosphate + NADP+ <=> Glycerone phosphate + NADPH + H+ (R00844, EC 1.1.1.94). Catalysed by glycerol-3-phosphate dehydrogenase (NAD(P)+): EQF90_003820.
sn-Glycerol 3-phosphate <=> 1-Acyl-sn-glycerol 3-phosphate. Acyl phosphate + sn-Glycerol 3-phosphate <=> 1-Acyl-sn-glycerol 3-phosphate + Orthophosphate (R12241, EC 2.3.1.275). Catalysed by acyl phosphate:glycerol-3-phosphate acyltransferase: plsY (EQF90_003815).
1,2-Diacyl-sn-glycerol <=> Phosphatidate. ATP + 1,2-Diacyl-sn-glycerol <=> ADP + Phosphatidate (R02240, EC 2.7.1.107). Catalysed by diacylglycerol kinase (ATP): EQF90_007080.
N-Acetyl-D-glucosamine 6-phosphate <=> D-Glucosamine 6-phosphate. N-Acetyl-D-glucosamine 6-phosphate + H2O <=> D-Glucosamine 6-phosphate + Acetate (R02059, EC 3.5.1.25). Catalysed by N-acetylglucosamine-6-phosphate deacetylase: nagA (EQF90_003035).
N-Acetyl-D-glucosamine 6-phosphate <=> N-Acetyl-D-mannosamine 6-phosphate (R02087, EC 5.1.3.9). Catalysed by N-acylglucosamine-6-phosphate 2-epimerase: EQF90_007715.
Globotriaosylceramide <=> Globoside. H2O + Globoside <=> N-Acetyl-D-galactosamine + Globotriaosylceramide (R05963, EC 3.2.1.52). Catalysed by hexosaminidase: EQF90_005325.
GM3 <=> GM2. GM2 + H2O <=> GM3 + N-Acetyl-D-galactosamine (R06004, EC 3.2.1.52). Catalysed by hexosaminidase: EQF90_005325.
CDP-diacylglycerol <=> Phosphatidylglycerophosphate. CDP-diacylglycerol + sn-Glycerol 3-phosphate <=> CMP + Phosphatidylglycerophosphate (R01801, EC 2.7.8.5). Catalysed by CDP-diacylglycerol---glycerol-3-phosphate 3-phosphatidyltransferase: pgsA (EQF90_004055).
Cardiolipin <=> Phosphatidylglycerol. 2 Phosphatidylglycerol <=> Cardiolipin + Glycerol (R07390, EC 2.7.8.-). Catalysed by cardiolipin synthase A/B: cls (EQF90_005335).
D-Glucose 6-phosphate <=> D-Glucose. ATP + D-Glucose <=> ADP + D-Glucose 6-phosphate (R00299, EC 2.7.1.2). Catalysed by glucokinase: EQF90_002865, EQF90_005865.
D-Glucose 6-phosphate <=> D-Fructose 6-phosphate (R00771, EC 5.3.1.9). Catalysed by glucose-6-phosphate isomerase: EQF90_000975.
Lactosylceramide <=> Glucosylceramide. Lactosylceramide + H2O <=> Glucosylceramide + D-Galactose (R03355, EC 3.2.1.23). Catalysed by beta-galactosidase: EQF90_005925.
Lactosylceramide sulfate <=> Gangliotriaosylceramide-II3 sulfate. Gangliotriaosylceramide-II3 sulfate + H2O <=> Lactosylceramide sulfate + N-Acetyl-D-galactosamine (R12963, EC 3.2.1.52). Catalysed by hexosaminidase: EQF90_005325.
Cys-Gly <=> Glycine + L-Cysteine. Cys-Gly + H2O <=> L-Cysteine + Glycine (R00899, EC 3.4.13.-). Catalysed by dipeptidase D: EQF90_003275.
R-S-Cysteinylglycine <=> S-Substituted L-cysteine. R-S-Cysteinylglycine + H2O <=> S-Substituted L-cysteine + Glycine (R04951, EC 3.4.13.-). Catalysed by dipeptidase D: EQF90_003275.
L-Fuculose 1-phosphate <=> Glycerone phosphate. L-Fuculose 1-phosphate <=> Glycerone phosphate + (S)-Lactaldehyde (R02262, EC 4.1.2.17). Catalysed by L-fuculose-phosphate aldolase: EQF90_001780.
Peptide <=> L-Proline. Peptide + H2O <=> L-Proline + Peptide (R00135, EC 3.4.11.5). Catalysed by proline iminopeptidase: pip (EQF90_006145).
4-Hydroxy-2-oxoglutarate <=> Glyoxylate. 4-Hydroxy-2-oxoglutarate <=> Pyruvate + Glyoxylate (R00470, EC 4.1.3.42). Catalysed by 2-dehydro-3-deoxyphosphogluconate aldolase / (4S)-4-hydroxy-2-oxoglutarate aldolase: eda.
L-Asparagine <=> L-Aspartate. ATP + L-Aspartate + Ammonia <=> AMP + Diphosphate + L-Asparagine (R00483, EC 6.3.1.1). Catalysed by aspartate--ammonia ligase: asnA (EQF90_006250).
ITP <=> IMP. ITP + H2O <=> IMP + Diphosphate (R00720, EC 3.6.1.66). Catalysed by XTP/dITP diphosphohydrolase: rdgB.
Ethanol <=> Acetaldehyde. Ethanol + NAD+ <=> Acetaldehyde + NADH + H+ (R00754, EC 1.1.1.1). Catalysed by acetaldehyde dehydrogenase / alcohol dehydrogenase: adhE; alcohol dehydrogenase, propanol-preferring: adhP.
ADP-ribose <=> D-Ribose 5-phosphate. ADP-ribose + H2O <=> AMP + D-Ribose 5-phosphate (R01054, EC 3.6.1.13, 3.6.1.-). Catalysed by ADP-ribose diphosphatase: EQF90_003920.
Butanal <=> Butanoyl-CoA. Butanal + CoA + NAD+ <=> Butanoyl-CoA + NADH + H+ (R01172, EC 1.2.1.10). Catalysed by acetaldehyde dehydrogenase / alcohol dehydrogenase: adhE.
(R)-S-Lactoylglutathione <=> (R)-Lactate. (R)-S-Lactoylglutathione + H2O <=> Glutathione + (R)-Lactate (R01736, EC 3.1.2.6). Catalysed by hydroxyacylglutathione hydrolase: EQF90_003790.
Nicotinamide-beta-riboside <=> Nicotinamide. Nicotinamide-beta-riboside + Orthophosphate <=> Nicotinamide + alpha-D-Ribose 1-phosphate (R02294, EC 2.4.2.1). Catalysed by purine-nucleoside phosphorylase: EQF90_001205; purine-nucleoside phosphorylase: deoD.
Nicotinamide D-ribonucleotide <=> NAD+. ATP + Nicotinamide D-ribonucleotide <=> Diphosphate + NAD+ (R00137, EC 2.7.7.18). Catalysed by nicotinate-nucleotide adenylyltransferase: nadD.
Deoxycytidine <=> Deoxyuridine. Deoxycytidine + H2O <=> Deoxyuridine + Ammonia (R02485, EC 3.5.4.5). Catalysed by cytidine deaminase: EQF90_000520.
Deoxyuridine <=> dUMP. ATP + Deoxyuridine <=> ADP + dUMP (R02099, EC 2.7.1.21). Catalysed by thymidine kinase: EQF90_002105.
Deoxyuridine <=> Uracil. Deoxyuridine + Orthophosphate <=> Uracil + 2-Deoxy-D-ribose 1-phosphate (R02484, EC 2.4.2.2, 2.4.2.1). Catalysed by pyrimidine-nucleoside phosphorylase: EQF90_000525; purine-nucleoside phosphorylase: EQF90_001205; purine-nucleoside phosphorylase: deoD.
Mannitol <=> D-Mannitol 1-phosphate. Protein N(pi)-phospho-L-histidine + Mannitol <=> Protein histidine + D-Mannitol 1-phosphate (R02704, EC 2.7.1.197). Catalysed by mannitol PTS system EIIA component: EQF90_002145, EQF90_003045.
beta-D-Fructose 6-phosphate <=> alpha-D-Glucose 6-phosphate. alpha-D-Glucose 6-phosphate <=> beta-D-Fructose 6-phosphate (R02740, EC 5.3.1.9). Catalysed by glucose-6-phosphate isomerase: EQF90_000975.
2-Deoxy-D-ribose 5-phosphate <=> D-Glyceraldehyde 3-phosphate. 2-Deoxy-D-ribose 5-phosphate <=> D-Glyceraldehyde 3-phosphate + Acetaldehyde (R01066, EC 4.1.2.4). Catalysed by deoxyribose-phosphate aldolase: deoC (EQF90_000515).
UDP-N-acetylmuramoyl-L-alanine <=> UDP-N-acetylmuramoyl-L-alanyl-D-glutamate. ATP + UDP-N-acetylmuramoyl-L-alanine + D-Glutamate <=> ADP + Orthophosphate + UDP-N-acetylmuramoyl-L-alanyl-D-glutamate (R02783, EC 6.3.2.9). Catalysed by UDP-N-acetylmuramoylalanine--D-glutamate ligase: murD (EQF90_003165).
UDP-N-acetylmuramoyl-L-alanyl-gamma-D-glutamyl-L-lysine <=> UDPMurNAc(oyl-L-Ala-D-gamma-Glu-L-Lys-D-Ala-D-Ala). ATP + UDP-N-acetylmuramoyl-L-alanyl-gamma-D-glutamyl-L-lysine + D-Alanyl-D-alanine <=> ADP + Orthophosphate + UDPMurNAc(oyl-L-Ala-D-gamma-Glu-L-Lys-D-Ala-D-Ala) (R04573, EC 6.3.2.10). Catalysed by UDP-N-acetylmuramoyl-tripeptide--D-alanyl-D-alanine ligase: EQF90_001345.
UDPMurNAc(oyl-L-Ala-D-gamma-Glu-L-Lys-D-Ala-D-Ala) <=> MurAc(oyl-L-Ala-D-gamma-Glu-L-Lys-D-Ala-D-Ala)-diphospho-undecaprenol. UDPMurNAc(oyl-L-Ala-D-gamma-Glu-L-Lys-D-Ala-D-Ala) + di-trans,poly-cis-Undecaprenyl phosphate <=> UMP + MurAc(oyl-L-Ala-D-gamma-Glu-L-Lys-D-Ala-D-Ala)-diphospho-undecaprenol (R05629, EC 2.7.8.13). Catalysed by phospho-N-acetylmuramoyl-pentapeptide-transferase: mraY.
MurAc(oyl-L-Ala-D-gamma-Glu-L-Lys-D-Ala-D-Ala)-diphospho-undecaprenol <=> Undecaprenyl-diphospho-N-acetylmuramoyl-(N-acetylglucosamine)-L-alanyl-gamma-D-glutamyl-L-lysyl-D-alanyl-D-alanine. MurAc(oyl-L-Ala-D-gamma-Glu-L-Lys-D-Ala-D-Ala)-diphospho-undecaprenol + UDP-N-acetyl-alpha-D-glucosamine <=> Undecaprenyl-diphospho-N-acetylmuramoyl-(N-acetylglucosamine)-L-alanyl-gamma-D-glutamyl-L-lysyl-D-alanyl-D-alanine + UDP (R05662, EC 2.4.1.227). Catalysed by UDP-N-acetylglucosamine--N-acetylmuramyl-(pentapeptide) pyrophosphoryl-undecaprenol N-acetylglucosamine transferase: EQF90_001270.
Undecaprenyl-diphospho-N-acetylmuramoyl-(N-acetylglucosamine)-L-alanyl-gamma-D-glutamyl-L-lysyl-D-alanyl-D-alanine <=> Undecaprenyl-diphospho-N-acetylmuramoyl-(N-acetylglucosamine)-L-alanyl-D-isoglutaminyl-L-lysyl-D-alanyl-D-alanine. ATP + Undecaprenyl-diphospho-N-acetylmuramoyl-(N-acetylglucosamine)-L-alanyl-gamma-D-glutamyl-L-lysyl-D-alanyl-D-alanine + Ammonia <=> ADP + Orthophosphate + Undecaprenyl-diphospho-N-acetylmuramoyl-(N-acetylglucosamine)-L-alanyl-D-isoglutaminyl-L-lysyl-D-alanyl-D-alanine (R05030, EC 6.3.5.13). Catalysed by lipid II isoglutaminyl synthase (glutamine-hydrolysing): EQF90_006815; lipid II isoglutaminyl synthase (glutamine-hydrolysing): EQF90_006820.
XTP <=> Xanthosine 5'-phosphate. XTP + H2O <=> Xanthosine 5'-phosphate + Diphosphate (R02720, EC 3.6.1.66). Catalysed by XTP/dITP diphosphohydrolase: rdgB.
Pantetheine <=> Pantetheine 4'-phosphate. ATP + Pantetheine <=> ADP + Pantetheine 4'-phosphate (R02971, EC 2.7.1.33). Catalysed by type III pantothenate kinase: EQF90_003095.
3-Mercaptolactate <=> Mercaptopyruvate. 3-Mercaptolactate + NAD+ <=> Mercaptopyruvate + NADH + H+ (R03104, EC 1.1.1.27). Catalysed by L-lactate dehydrogenase: EQF90_003735.
UDP-N-acetylmuramoyl-L-alanine <=> UDP-N-acetylmuramate. ATP + UDP-N-acetylmuramate + L-Alanine <=> ADP + Orthophosphate + UDP-N-acetylmuramoyl-L-alanine (R03193, EC 6.3.2.8). Catalysed by UDP-N-acetylmuramate--alanine ligase: murC (EQF90_002480).
2',3'-Cyclic AMP <=> 3'-AMP. 2',3'-Cyclic AMP + H2O <=> 3'-AMP (R03537, EC 3.1.4.16). Catalysed by 2',3'-cyclic-nucleotide 2'-phosphodiesterase / 3'-nucleotidase: EQF90_004305, EQF90_006885.
3'-AMP <=> Adenosine. 3'-AMP + H2O <=> Adenosine + Orthophosphate (R01562, EC 3.1.3.6). Catalysed by 2',3'-cyclic-nucleotide 2'-phosphodiesterase / 3'-nucleotidase: EQF90_004305, EQF90_006885.
2',3'-Cyclic UMP <=> 3'-UMP. 2',3'-Cyclic UMP + H2O <=> 3'-UMP (R03538, EC 3.1.4.16). Catalysed by 2',3'-cyclic-nucleotide 2'-phosphodiesterase / 3'-nucleotidase: EQF90_004305, EQF90_006885.
3'-UMP <=> Uridine. 3'-UMP + H2O <=> Uridine + Orthophosphate (R01877, EC 3.1.3.6). Catalysed by 2',3'-cyclic-nucleotide 2'-phosphodiesterase / 3'-nucleotidase: EQF90_004305, EQF90_006885.
Carbamate <=> Carbamoyl phosphate. ATP + Carbamate <=> ADP + Carbamoyl phosphate (R01395, EC 6.3.5.5). Catalysed by carbamoyl-phosphate synthase large subunit: carB; carbamoyl-phosphate synthase small subunit: EQF90_002015.
D-Allose 6-phosphate <=> D-Allulose 6-phosphate (R09030, EC 5.3.1.6). Catalysed by ribose 5-phosphate isomerase B: rpiB.
L-Selenocysteine <=> L-Alanine + Hydrogen selenide. L-Selenocysteine + Reduced acceptor <=> Hydrogen selenide + L-Alanine + Acceptor (R03599, EC 4.4.1.16). Catalysed by cysteine desulfurase / selenocysteine lyase: EQF90_001530.
Glutaminyl-tRNA <=> L-Glutamyl-tRNA(Gln). Glutaminyl-tRNA + L-Glutamate + Orthophosphate + ADP <=> L-Glutamyl-tRNA(Gln) + L-Glutamine + ATP + H2O (R03905, EC 6.3.5.7). Catalysed by aspartyl-tRNA(Asn)/glutamyl-tRNA(Gln) amidotransferase subunit A: EQF90_005610; aspartyl-tRNA(Asn)/glutamyl-tRNA(Gln) amidotransferase subunit B: gatB (EQF90_005605); aspartyl-tRNA(Asn)/glutamyl-tRNA(Gln) amidotransferase subunit C: EQF90_005615.
L-Glutamyl-tRNA(Gln) <=> L-Glutamate. ATP + L-Glutamate + tRNA(Gln) <=> AMP + Diphosphate + L-Glutamyl-tRNA(Gln) (R03651, EC 6.1.1.24). Catalysed by nondiscriminating glutamyl-tRNA synthetase: gltX.
2',3'-Cyclic CMP <=> 3'-CMP. 2',3'-Cyclic CMP + H2O <=> 3'-CMP (R03929, EC 3.1.4.16). Catalysed by 2',3'-cyclic-nucleotide 2'-phosphodiesterase / 3'-nucleotidase: EQF90_004305, EQF90_006885.
3'-CMP <=> Cytidine. 3'-CMP + H2O <=> Cytidine + Orthophosphate (R02370, EC 3.1.3.6). Catalysed by 2',3'-cyclic-nucleotide 2'-phosphodiesterase / 3'-nucleotidase: EQF90_004305, EQF90_006885.
Globoside <=> alpha-D-Galactosyl-(1->4)-beta-D-galactosyl-(1->4)-beta-D-glucosyl-(1<->1)-ceramide. alpha-D-Galactosyl-(1->4)-beta-D-galactosyl-(1->4)-beta-D-glucosyl-(1<->1)-ceramide + N-Acetyl-D-galactosamine <=> Globoside + H2O (R04184, EC 3.2.1.52). Catalysed by hexosaminidase: EQF90_005325.
N-Acetyl-D-galactosaminyl-(N-acetylneuraminyl)-D-galactosyl-D-glucosylceramide <=> GM3. N-Acetyl-D-galactosaminyl-(N-acetylneuraminyl)-D-galactosyl-D-glucosylceramide + H2O <=> GM3 + N-Acetyl-D-galactosamine (R04586, EC 3.2.1.52). Catalysed by hexosaminidase: EQF90_005325.
L-Selenomethionine <=> Selenomethionyl-tRNA(Met). ATP + L-Selenomethionine + tRNA(Met) <=> AMP + Diphosphate + Selenomethionyl-tRNA(Met) (R04773, EC 6.1.1.10). Catalysed by methionyl-tRNA synthetase: metG (EQF90_000640).
GA2 <=> Lactosylceramide. GA2 + H2O <=> Lactosylceramide + N-Acetyl-D-galactosamine (R03492, EC 3.2.1.52). Catalysed by hexosaminidase: EQF90_005325.
2',3'-Cyclic GMP <=> Guanosine 3'-phosphate. 2',3'-Cyclic GMP + H2O <=> Guanosine 3'-phosphate (R05135, EC 3.1.4.16). Catalysed by 2',3'-cyclic-nucleotide 2'-phosphodiesterase / 3'-nucleotidase: EQF90_004305, EQF90_006885.
Guanosine 3'-phosphate <=> Guanosine. Guanosine 3'-phosphate + H2O <=> Guanosine + Orthophosphate (R02148, EC 3.1.3.6). Catalysed by 2',3'-cyclic-nucleotide 2'-phosphodiesterase / 3'-nucleotidase: EQF90_004305, EQF90_006885.
trans-3-Chloroallyl aldehyde <=> trans-3-Chloro-2-propene-1-ol. trans-3-Chloro-2-propene-1-ol + NAD+ <=> trans-3-Chloroallyl aldehyde + NADH + H+ (R05233, EC 1.1.1.1). Catalysed by acetaldehyde dehydrogenase / alcohol dehydrogenase: adhE; alcohol dehydrogenase, propanol-preferring: adhP.
cis-3-Chloroallyl aldehyde <=> cis-3-Chloro-2-propene-1-ol. cis-3-Chloro-2-propene-1-ol + NAD+ <=> cis-3-Chloroallyl aldehyde + NADH + H+ (R05234, EC 1.1.1.1). Catalysed by acetaldehyde dehydrogenase / alcohol dehydrogenase: adhE; alcohol dehydrogenase, propanol-preferring: adhP.
L-Allothreonine <=> Glycine. L-Allothreonine <=> Glycine + Acetaldehyde (R06171, EC 4.1.2.48). Catalysed by threonine aldolase: EQF90_007475.
(R)-Lipoate <=> Lipoyl-AMP. ATP + (R)-Lipoate <=> Diphosphate + Lipoyl-AMP (R07770, EC 6.3.1.20). Catalysed by lipoate---protein ligase: EQF90_007555.
N-Acetyl-D-galactosamine <=> N-Acetyl-D-galactosamine 6-phosphate. N-Acetyl-D-galactosamine + Protein N(pi)-phospho-L-histidine <=> N-Acetyl-D-galactosamine 6-phosphate + Protein histidine (R08366, EC 2.7.1.-). Catalysed by N-acetylgalactosamine PTS system EIIA component: EQF90_003440, EQF90_007675; N-acetylgalactosamine PTS system EIIB component: agaB (EQF90_003425), EQF90_007665; N-acetylgalactosamine PTS system EIIC component: EQF90_003430, EQF90_007660; N-acetylgalactosamine PTS system EIID component: EQF90_003435, EQF90_007655.
D-Galactosamine <=> D-Galactosamine 6-phosphate. D-Galactosamine + Protein N(pi)-phospho-L-histidine <=> D-Galactosamine 6-phosphate + Protein histidine (R08367, EC 2.7.1.-). Catalysed by N-acetylgalactosamine PTS system EIIA component: EQF90_003440, EQF90_007675.
(R)-Lipoate <=> Enzyme N6-(lipoyl)lysine. ATP + (R)-Lipoate + [Lipoyl-carrier protein]-L-lysine <=> Protein N6-(lipoyl)lysine + AMP + Diphosphate (R11143, EC 6.3.1.20). Catalysed by lipoate---protein ligase: EQF90_007555.
Acyl-[acyl-carrier protein] <=> Acyl phosphate. Acyl-[acyl-carrier protein] + Orthophosphate <=> Acyl phosphate + Acyl-carrier protein (R12240, EC 2.3.1.274). Catalysed by phosphate acyltransferase: plsX (EQF90_003395).
(R)-Lipoate <=> Lipoylprotein. ATP + (R)-Lipoate + Glycine cleavage system H <=> Lipoylprotein + AMP + Diphosphate (R12433, EC 6.3.1.20). Catalysed by lipoate---protein ligase: EQF90_007555.
Dihydrolipoate <=> Dihydrolipoyl-AMP. ATP + Dihydrolipoate <=> Dihydrolipoyl-AMP + Diphosphate (R12434). Catalysed by lipoate---protein ligase: EQF90_007555.

[Other genes on the map]
EQF90_005200: F0F1 ATP synthase subunit A [K02108]
atpB (EQF90_007325): F0F1 ATP synthase subunit A [K02108]
EQF90_005190: ATP synthase F0 subunit B [K02109]
atpF (EQF90_007315): F0F1 ATP synthase subunit B [K02109]
atpE (EQF90_005195): ATP synthase F0 subunit C [K02110]
atpE (EQF90_007320): ATP synthase F0 subunit C [K02110]
atpA (EQF90_005185): F0F1 ATP synthase subunit alpha [K02111; EC 7.1.2.2, 7.2.2.1]
atpA (EQF90_007305): F0F1 ATP synthase subunit alpha [K02111; EC 7.1.2.2, 7.2.2.1]
atpD (EQF90_005175): F0F1 ATP synthase subunit beta [K02112; EC 7.1.2.2, 7.2.2.1]
atpD (EQF90_007295): F0F1 ATP synthase subunit beta [K02112; EC 7.1.2.2, 7.2.2.1]
atpH (EQF90_007310): ATP synthase F1 subunit delta [K02113]
atpC (EQF90_005170): ATP synthase F1 subunit epsilon [K02114]
EQF90_007290: F0F1 ATP synthase subunit epsilon [K02114]
atpG (EQF90_005180): ATP synthase F1 subunit gamma [K02115]
atpG (EQF90_007300): ATP synthase F1 subunit gamma [K02115]
nagB (EQF90_005480): glucosamine-6-phosphate deaminase [K02564; EC 3.5.99.6]
EQF90_004200: penicillin-binding transpeptidase domain-containing protein [K05364]
EQF90_003115: transglycosylase domain-containing protein [K05366; EC 2.4.99.28, 3.4.16.4]
EQF90_002945: penicillin-binding transpeptidase domain-containing protein [K05515; EC 3.4.16.4]
EQF90_001000: D-alanyl-D-alanine carboxypeptidase [K07258; EC 3.4.16.4]
EQF90_002535: serine hydrolase [K07258; EC 3.4.16.4]
EQF90_000695: D-alanyl-D-alanine carboxypeptidase family protein [K07260; EC 3.4.17.14]
EQF90_003155: penicillin-binding transpeptidase domain-containing protein [K08384]

[Modules complete in this genome]
C10-C20 isoprenoid biosynthesis, bacteria (M00364)
C1-unit interconversion, prokaryotes (M00140)
Glycolysis, core module involving three-carbon compounds (M00002)
PRPP biosynthesis, ribose-5P => PRPP (M00005)
Glycolysis (Embden-Meyerhof pathway), glucose => pyruvate (M00001)
Pentose phosphate pathway, non-oxidative phase, fructose-6P => ribose-5P (M00007)
Coenzyme A biosynthesis, pantothenate => CoA (M00120)
UDP-Glc biosynthesis, Glc => UDP-Glc (M00549)
Galactose degradation, Leloir pathway, galactose => alpha-D-glucose-1P (M00632)
UDP-Gal biosynthesis, Gal => UDP-Gal (M00554)
F-type ATPase, prokaryotes and chloroplasts (M00157)
Phosphate acetyltransferase-acetate kinase pathway, acetyl-CoA => acetate (M00579)
Pyruvate oxidation, pyruvate => acetyl-CoA (M00307)
Glycogen degradation, glycogen => glucose-6P (M00855)
Glycogen biosynthesis, glucose-1P => glycogen/starch (M00854)
UDP-GlcNAc biosynthesis, prokaryotes, Fru-6P => UDP-GlcNAc (M00909)
UDP-MurNAc biosynthesis, Fru-6P => UDP-MurNAc (M00995)

[Related pathways]
Glycolysis / Gluconeogenesis; Citrate cycle (TCA cycle); Pentose phosphate pathway; Pentose and glucuronate interconversions; Fructose and mannose metabolism; Galactose metabolism; Ascorbate and aldarate metabolism; Fatty acid degradation; Oxidative phosphorylation; Arginine biosynthesis; Purine metabolism; Pyrimidine metabolism; Alanine, aspartate and glutamate metabolism; Glycine, serine and threonine metabolism; Cysteine and methionine metabolism; Valine, leucine and isoleucine degradation; Lysine biosynthesis; Lysine degradation; Arginine and proline metabolism; Benzoate degradation; Tryptophan metabolism; Taurine and hypotaurine metabolism; Selenocompound metabolism; Cyanoamino acid metabolism; D-Amino acid metabolism; Glutathione metabolism; Starch and sucrose metabolism; Other glycan degradation; Amino sugar and nucleotide sugar metabolism; O-Antigen nucleotide sugar biosynthesis; Peptidoglycan biosynthesis; Teichoic acid biosynthesis; Glycerolipid metabolism; Glycerophospholipid metabolism; Sphingolipid metabolism; Pyruvate metabolism; Chloroalkane and chloroalkene degradation; Naphthalene degradation; Glyoxylate and dicarboxylate metabolism; Propanoate metabolism; Butanoate metabolism; One carbon pool by folate; Methane metabolism; Carbon fixation by Calvin cycle; Other carbon fixation pathways; Thiamine metabolism; Riboflavin metabolism; Nicotinate and nicotinamide metabolism; Pantothenate and CoA biosynthesis; Biotin metabolism; Lipoic acid metabolism; Folate biosynthesis; Terpenoid backbone biosynthesis; Sulfur metabolism
